# D-Amino acid metabolism - Streptococcus pneumoniae gamPNI0373 (virulent serotype 1)
KEGG pathway spng00470
Organism: Streptococcus pneumoniae gamPNI0373 (virulent serotype 1) (Prokaryotes > Bacteria > Bacilli > Streptococcus)
The steps and any description are KEGG's general ones. This genome's genes are matched to them by orthology.
Class: Metabolism > Metabolism of other amino acids

Reactions:
  L-Alanine <=> D-Alanine (R00401, EC 5.1.1.1). Catalysed by alanine racemase: HMPREF1038_01678.
  D-Alanine => D-Alanyl-D-alanine. ATP + 2 D-Alanine <=> ADP + Orthophosphate + D-Alanyl-D-alanine (R01150, EC 6.3.2.4). Catalysed by D-alanine-D-alanine ligase: HMPREF1038_01653.
  D-Alanine => O-D-Alanyl-poly(ribitol phosphate). ATP + D-Alanine + Poly(ribitol phosphate) <=> AMP + Diphosphate + O-D-Alanyl-poly(ribitol phosphate) (R02718, EC 6.1.1.13). Catalysed by D-alanine--poly(phosphoribitol) ligase subunit 1: dltA (HMPREF1038_02186); D-alanine--poly(phosphoribitol) ligase subunit 2: dltC (HMPREF1038_02184).
  D-Glutamate => UDP-N-acetylmuramoyl-L-alanyl-D-glutamate. ATP + UDP-N-acetylmuramoyl-L-alanine + D-Glutamate <=> ADP + Orthophosphate + UDP-N-acetylmuramoyl-L-alanyl-D-glutamate (R02783, EC 6.3.2.9). Catalysed by UDP-N-acetylmuramoylalanine--D-glutamate ligase: murD (HMPREF1038_00713).
  L-Glutamate <=> D-Glutamate (R00260, EC 5.1.1.3). Catalysed by glutamate racemase: HMPREF1038_01848.
  meso-2,6-Diaminoheptanedioate => L-Lysine. meso-2,6-Diaminoheptanedioate <=> L-Lysine + CO2 (R00451, EC 4.1.1.20). Catalysed by diaminopimelate decarboxylase: lysA (HMPREF1038_01959).
